One subsystem of Blautia hydrogenotrophica DSM 10507 (cgj-tang/MAMBO_MCMC_run), a genome-scale metabolic model of Blautia hydrogenotrophica DSM 10507: 4 reactions and 6 genes.
The model file names no subsystems; reactions are grouped by the subsystem or pathway that their identifiers have in BiGG, VMH, KEGG or MetaCyc, so a group may be only a fragment of its pathway.

1. L-arabinitol:NADP oxidoreductase, EC 1.1.1.21
   L-arabinitol + NADP+ <-> L-arabinose + H+ + NADPH  (cytosol)
   Genes: 0000000.0.peg.822

2. L-ribulose-5-phosphate 3-epimerase, EC 5.1.3.22, 5.-.-.-
   L-Ribulose 5-phosphate <-> L-Xylulose 5-phosphate  (cytosol)
   Genes: 476272.5.peg.2722

3. Rhamnulokinase, EC 2.7.1.5
   ATP + L-xylulose <-> ADP + H+ + L-Xylulose 1-phosphate  (cytosol)
   Genes: 0000000.0.peg.2911

4. UDPglucoseNAD+ oxidoreductase, EC 1.1.1.22
   H2O + 2 NAD+ + UDPglucose <-> 3 H+ + 2 NADH + UDP-D-glucuronate  (cytosol)
   Genes: 0000000.0.peg.64 or 0000000.0.peg.84 or 0000000.0.peg.91

Genes: 0000000.0.peg.822, 476272.5.peg.2722, 0000000.0.peg.2911, 0000000.0.peg.64, 0000000.0.peg.84, 0000000.0.peg.91

Subsystem: Pentose and glucuronate interconversions